Pathway: Biosynthesis of amino acids - Escherichia coli O26:H11 11368 (EHEC)
KEGG pathway eoj01230
Organism: Escherichia coli O26:H11 11368 (EHEC) (Prokaryotes > Bacteria > Enterobacteria > Escherichia)
Genes are placed on KEGG's reference pathway by orthology. The organism may not use every step.
Class: Pathway map

This map presents a modular architecture of the biosynthesis pathways of twenty amino acids, which may be viewed as consisting of the core part and its extensions. The core part is the KEGG module for conversion of three-carbon compounds from glyceraldehyde-3P to pyruvate, together with the pathways around serine and glycine. This KEGG module is the most conserved one in the KEGG MODULE database and is found in almost all the completely sequenced genomes. The extensions are the pathways containing the reaction modules RM001, RM033, RM032, and RM002 for biosynthesis of branched-chain amino acids (left) and basic amino acids (bottom), and the pathways for biosynthesis of histidine and aromatic amino acids (top right). It is interesting to note that the so-called essential amino acids that cannot be synthesized in human and other organisms generally appear in these extensions. Furthermore, the bottom extension of basic amino acids appears to be most divergent containing multiple pathways for lysine biosynthesis and multiple gene sets for arginine biosynthesis.

[Valine/isoleucine biosynthesis, pyruvate => valine / 2-oxobutanoate => isoleucine (module M00019, complete in this genome)]
(1) Pyruvate => (S)-2-Acetolactate. (S)-2-Acetolactate + CO2 <=> 2 Pyruvate (R00226, EC 2.2.1.6). Catalysed by acetolactate synthase I/II/III large subunit: ilvI (ECO26_0080), ilvG (ECO26_4818), ilvB (ECO26_4912); acetolactate synthase I/III small subunit: ilvH (ECO26_0081), ilvN (ECO26_4913); acetolactate synthase II small subunit: ilvM (ECO26_4817).
(2) (S)-2-Acetolactate <=> 3-Hydroxy-3-methyl-2-oxobutanoic acid (R05071, EC 1.1.1.86). Catalysed by ketol-acid reductoisomerase: ilvC (ECO26_4812).
(3) 3-Hydroxy-3-methyl-2-oxobutanoic acid => (R)-2,3-Dihydroxy-3-methylbutanoate. (R)-2,3-Dihydroxy-3-methylbutanoate + NADP+ <=> 3-Hydroxy-3-methyl-2-oxobutanoic acid + NADPH + H+ (R04440, EC 1.1.1.86). Catalysed by ketol-acid reductoisomerase: ilvC.
  Alternative to steps 2-3: (S)-2-Acetolactate => (R)-2,3-Dihydroxy-3-methylbutanoate. (R)-2,3-Dihydroxy-3-methylbutanoate + NADP+ <=> (S)-2-Acetolactate + NADPH + H+ (R04439, EC 1.1.1.86). Catalysed by ketol-acid reductoisomerase: ilvC.
(4) (R)-2,3-Dihydroxy-3-methylbutanoate => 3-Methyl-2-oxobutanoic acid. (R)-2,3-Dihydroxy-3-methylbutanoate <=> 3-Methyl-2-oxobutanoic acid + H2O (R04441, EC 4.2.1.9). Catalysed by dihydroxy-acid dehydratase: ilvD (ECO26_4815).
(5) 3-Methyl-2-oxobutanoic acid <=> L-Valine. L-Valine + 2-Oxoglutarate <=> 3-Methyl-2-oxobutanoic acid + L-Glutamate (R01214, EC 2.6.1.42). Catalysed by branched-chain amino acid aminotransferase: ilvE (ECO26_4816).
(6) New starting compound: 2-Oxobutanoate => (S)-2-Aceto-2-hydroxybutanoate. Pyruvate + 2-Oxobutanoate <=> (S)-2-Aceto-2-hydroxybutanoate + CO2 (R08648, EC 2.2.1.6). Catalysed by acetolactate synthase I/II/III large subunit: ilvI, ilvG, ilvB; acetolactate synthase I/III small subunit: ilvH, ilvN; acetolactate synthase II small subunit: ilvM.
(7) (S)-2-Aceto-2-hydroxybutanoate <=> (R)-3-Hydroxy-3-methyl-2-oxopentanoate (R05069, EC 1.1.1.86). Catalysed by ketol-acid reductoisomerase: ilvC.
(8) (R)-3-Hydroxy-3-methyl-2-oxopentanoate => (R)-2,3-Dihydroxy-3-methylpentanoate. (R)-2,3-Dihydroxy-3-methylpentanoate + NADP+ <=> (R)-3-Hydroxy-3-methyl-2-oxopentanoate + NADPH + H+ (R05068, EC 1.1.1.86). Catalysed by ketol-acid reductoisomerase: ilvC.
(9) (R)-2,3-Dihydroxy-3-methylpentanoate => (S)-3-Methyl-2-oxopentanoic acid. (R)-2,3-Dihydroxy-3-methylpentanoate <=> (S)-3-Methyl-2-oxopentanoic acid + H2O (R05070, EC 4.2.1.9). Catalysed by dihydroxy-acid dehydratase: ilvD.
(10) (S)-3-Methyl-2-oxopentanoic acid <=> L-Isoleucine. L-Isoleucine + 2-Oxoglutarate <=> (S)-3-Methyl-2-oxopentanoic acid + L-Glutamate (R02199, EC 2.6.1.42). Catalysed by branched-chain amino acid aminotransferase: ilvE.

[Lysine biosynthesis, succinyl-DAP pathway, aspartate => lysine (module M00016, complete in this genome)]
(1) L-Aspartate => 4-Phospho-L-aspartate. ATP + L-Aspartate <=> ADP + 4-Phospho-L-aspartate (R00480, EC 2.7.2.4). Catalysed by aspartate kinase: lysC (ECO26_5139); bifunctional aspartokinase / homoserine dehydrogenase 1: thrA (ECO26_0002); bifunctional aspartokinase / homoserine dehydrogenase 2: metL (ECO26_4644).
(2) 4-Phospho-L-aspartate => L-Aspartate 4-semialdehyde. L-Aspartate 4-semialdehyde + Orthophosphate + NADP+ <=> 4-Phospho-L-aspartate + NADPH + H+ (R02291, EC 1.2.1.11). Catalysed by aspartate-semialdehyde dehydrogenase: asd (ECO26_4523).
(3) L-Aspartate 4-semialdehyde => (2S,4S)-4-Hydroxy-2,3,4,5-tetrahydrodipicolinate. L-Aspartate 4-semialdehyde + Pyruvate <=> (2S,4S)-4-Hydroxy-2,3,4,5-tetrahydrodipicolinate + H2O (R10147, EC 4.3.3.7). Catalysed by 4-hydroxy-tetrahydrodipicolinate synthase: dapA (ECO26_3524).
(4) (2S,4S)-4-Hydroxy-2,3,4,5-tetrahydrodipicolinate => 2,3,4,5-Tetrahydrodipicolinate. 2,3,4,5-Tetrahydrodipicolinate + NAD+ + H2O <=> (2S,4S)-4-Hydroxy-2,3,4,5-tetrahydrodipicolinate + NADH + H+ (R04198, EC 1.17.1.8). Catalysed by 4-hydroxy-tetrahydrodipicolinate reductase: dapB (ECO26_0031). Alternatively: 2,3,4,5-Tetrahydrodipicolinate + NADP+ + H2O <=> (2S,4S)-4-Hydroxy-2,3,4,5-tetrahydrodipicolinate + NADPH + H+ (R04199, EC 1.17.1.8). Catalysed by 4-hydroxy-tetrahydrodipicolinate reductase: dapB.
(5) 2,3,4,5-Tetrahydrodipicolinate => N-Succinyl-2-L-amino-6-oxoheptanedioate. Succinyl-CoA + 2,3,4,5-Tetrahydrodipicolinate + H2O <=> CoA + N-Succinyl-2-L-amino-6-oxoheptanedioate (R04365, EC 2.3.1.117). Catalysed by 2,3,4,5-tetrahydropyridine-2,6-dicarboxylate N-succinyltransferase: dapD (ECO26_0168).
(6) N-Succinyl-2-L-amino-6-oxoheptanedioate => N-Succinyl-LL-2,6-diaminoheptanedioate. N-Succinyl-LL-2,6-diaminoheptanedioate + 2-Oxoglutarate <=> N-Succinyl-2-L-amino-6-oxoheptanedioate + L-Glutamate (R04475, EC 2.6.1.17). Catalysed by acetylornithine/N-succinyldiaminopimelate aminotransferase: argD (ECO26_4448).
(7) N-Succinyl-LL-2,6-diaminoheptanedioate => LL-2,6-Diaminoheptanedioate. N-Succinyl-LL-2,6-diaminoheptanedioate + H2O <=> Succinate + LL-2,6-Diaminoheptanedioate (R02734, EC 3.5.1.18). Catalysed by succinyl-diaminopimelate desuccinylase: dapE (ECO26_3515).
(8) LL-2,6-Diaminoheptanedioate <=> meso-2,6-Diaminoheptanedioate (R02735, EC 5.1.1.7). Catalysed by diaminopimelate epimerase: dapF (ECO26_4777).
(9) meso-2,6-Diaminoheptanedioate => L-Lysine. meso-2,6-Diaminoheptanedioate <=> L-Lysine + CO2 (R00451, EC 4.1.1.20). Catalysed by diaminopimelate decarboxylase: lysA (ECO26_3911).

[Methionine biosynthesis, aspartate => homoserine => methionine (module M00017, complete in this genome)]
(1) L-Aspartate => 4-Phospho-L-aspartate. Reaction R00480 (lysC, thrA, metL), as in step 1 of module M00016.
(2) 4-Phospho-L-aspartate => L-Aspartate 4-semialdehyde. Reaction R02291 (asd), as in step 2 of module M00016.
(3) L-Aspartate 4-semialdehyde => L-Homoserine. L-Homoserine + NAD+ <=> L-Aspartate 4-semialdehyde + NADH + H+ (R01773, EC 1.1.1.3). Catalysed by bifunctional aspartokinase / homoserine dehydrogenase 1: thrA; bifunctional aspartokinase / homoserine dehydrogenase 2: metL. Alternatively: L-Homoserine + NADP+ <=> L-Aspartate 4-semialdehyde + NADPH + H+ (R01775, EC 1.1.1.3). Catalysed by bifunctional aspartokinase / homoserine dehydrogenase 1: thrA; bifunctional aspartokinase / homoserine dehydrogenase 2: metL.
(4) L-Homoserine => O-Succinyl-L-homoserine. Succinyl-CoA + L-Homoserine <=> CoA + O-Succinyl-L-homoserine (R01777, EC 2.3.1.46). Catalysed by homoserine O-succinyltransferase/O-acetyltransferase: metA (ECO26_5117).
(5) O-Succinyl-L-homoserine => L-Cystathionine. O-Succinyl-L-homoserine + L-Cysteine <=> L-Cystathionine + Succinate (R03260, EC 2.5.1.48). Catalysed by cystathionine gamma-synthase: metB (ECO26_4645).
(6) From the product of step 3: L-Homoserine => O-Phospho-L-homoserine. ATP + L-Homoserine <=> ADP + O-Phospho-L-homoserine (R01771, EC 2.7.1.39). Catalysed by homoserine kinase: thrB (ECO26_0003).
(7) O-Phospho-L-homoserine => L-Cystathionine. Reaction R13363. No gene is listed for this step.
(8) L-Cystathionine => L-Homocysteine. L-Cystathionine + H2O <=> L-Homocysteine + Ammonia + Pyruvate (R01286, EC 4.4.1.13). Catalysed by cysteine-S-conjugate beta-lyase: metC (ECO26_4113); cysteine-S-conjugate beta-lyase: malY (ECO26_2350), ECO26_3886.
(9) L-Homocysteine => L-Methionine. 5-Methyltetrahydrofolate + L-Homocysteine <=> Tetrahydrofolate + L-Methionine (R00946, EC 2.1.1.13). Catalysed by 5-methyltetrahydrofolate--homocysteine methyltransferase: metH (ECO26_5123). Alternatively: 5-Methyltetrahydropteroyltri-L-glutamate + L-Homocysteine <=> Tetrahydropteroyltri-L-glutamate + L-Methionine (R04405, EC 2.1.1.14). Catalysed by 5-methyltetrahydropteroyltriglutamate--homocysteine methyltransferase: metE (ECO26_4756).

[Histidine biosynthesis, PRPP => histidine (module M00026, complete in this genome)]
(1) 5-Phospho-alpha-D-ribose 1-diphosphate => 1-(5-Phospho-D-ribosyl)-ATP. 1-(5-Phospho-D-ribosyl)-ATP + Diphosphate <=> ATP + 5-Phospho-alpha-D-ribose 1-diphosphate (R01071, EC 2.4.2.17). Catalysed by ATP phosphoribosyltransferase: hisG (ECO26_2930).
(2) 1-(5-Phospho-D-ribosyl)-ATP => Phosphoribosyl-AMP. 1-(5-Phospho-D-ribosyl)-ATP + H2O <=> Phosphoribosyl-AMP + Diphosphate (R04035, EC 3.6.1.31). Catalysed by phosphoribosyl-AMP cyclohydrolase / phosphoribosyl-ATP pyrophosphohydrolase: hisI (ECO26_2937).
(3) Phosphoribosyl-AMP => 5-(5-Phospho-D-ribosylaminoformimino)-1-(5-phosphoribosyl)-imidazole-4-carboxamide. Phosphoribosyl-AMP + H2O <=> 5-(5-Phospho-D-ribosylaminoformimino)-1-(5-phosphoribosyl)-imidazole-4-carboxamide (R04037, EC 3.5.4.19). Catalysed by phosphoribosyl-AMP cyclohydrolase / phosphoribosyl-ATP pyrophosphohydrolase: hisI.
(4) 5-(5-Phospho-D-ribosylaminoformimino)-1-(5-phosphoribosyl)-imidazole-4-carboxamide <=> N-(5'-Phospho-D-1'-ribulosylformimino)-5-amino-1-(5''-phospho-D-ribosyl)-4-imidazolecarboxamide (R04640, EC 5.3.1.16). Catalysed by phosphoribosylformimino-5-aminoimidazole carboxamide ribotide isomerase: hisA (ECO26_2935).
(5) N-(5'-Phospho-D-1'-ribulosylformimino)-5-amino-1-(5''-phospho-D-ribosyl)-4-imidazolecarboxamide => D-erythro-1-(Imidazol-4-yl)glycerol 3-phosphate. N-(5'-Phospho-D-1'-ribulosylformimino)-5-amino-1-(5''-phospho-D-ribosyl)-4-imidazolecarboxamide + L-Glutamine <=> D-erythro-1-(Imidazol-4-yl)glycerol 3-phosphate + 1-(5'-Phosphoribosyl)-5-amino-4-imidazolecarboxamide + L-Glutamate (R04558, EC 4.3.2.10). Catalysed by imidazole glycerol-phosphate synthase subunit HisF: hisF (ECO26_2936); imidazole glycerol-phosphate synthase subunit HisH: hisH (ECO26_2934).
(6) D-erythro-1-(Imidazol-4-yl)glycerol 3-phosphate => 3-(Imidazol-4-yl)-2-oxopropyl phosphate. D-erythro-1-(Imidazol-4-yl)glycerol 3-phosphate <=> 3-(Imidazol-4-yl)-2-oxopropyl phosphate + H2O (R03457, EC 4.2.1.19). Catalysed by imidazoleglycerol-phosphate dehydratase / histidinol-phosphatase: hisB (ECO26_2933).
(7) 3-(Imidazol-4-yl)-2-oxopropyl phosphate => L-Histidinol phosphate. L-Histidinol phosphate + 2-Oxoglutarate <=> 3-(Imidazol-4-yl)-2-oxopropyl phosphate + L-Glutamate (R03243, EC 2.6.1.9). Catalysed by histidinol-phosphate aminotransferase: hisC (ECO26_2932).
(8) L-Histidinol phosphate => L-Histidinol. L-Histidinol phosphate + H2O <=> L-Histidinol + Orthophosphate (R03013, EC 3.1.3.15). Catalysed by imidazoleglycerol-phosphate dehydratase / histidinol-phosphatase: hisB.
(9) L-Histidinol => L-Histidinal. L-Histidinol + NAD+ <=> L-Histidinal + NADH + H+ (R03012, EC 1.1.1.23). Catalysed by histidinol dehydrogenase: hisD (ECO26_2931).
(10) L-Histidinal => L-Histidine. L-Histidinal + H2O + NAD+ <=> L-Histidine + NADH + H+ (R01163, EC 1.1.1.23). Catalysed by histidinol dehydrogenase: hisD.

[Shikimate pathway, phosphoenolpyruvate + erythrose-4P => chorismate (module M00022, complete in this genome)]
(1) Phosphoenolpyruvate + D-Erythrose 4-phosphate => 2-Dehydro-3-deoxy-D-arabino-heptonate 7-phosphate. Phosphoenolpyruvate + D-Erythrose 4-phosphate + H2O <=> 2-Dehydro-3-deoxy-D-arabino-heptonate 7-phosphate + Orthophosphate (R01826, EC 2.5.1.54). Catalysed by 3-deoxy-7-phosphoheptulonate synthase: aroG (ECO26_0808), aroH (ECO26_2433), aroF (ECO26_3643).
(2) 2-Dehydro-3-deoxy-D-arabino-heptonate 7-phosphate => 3-Dehydroquinate. 2-Dehydro-3-deoxy-D-arabino-heptonate 7-phosphate <=> 3-Dehydroquinate + Orthophosphate (R03083, EC 4.2.3.4). Catalysed by 3-dehydroquinate synthase: aroB (ECO26_4477).
(3) 3-Dehydroquinate => 3-Dehydroshikimate. 3-Dehydroquinate <=> 3-Dehydroshikimate + H2O (R03084, EC 4.2.1.10). Catalysed by 3-dehydroquinate dehydratase I: aroD (ECO26_2421).
(4) 3-Dehydroshikimate => Shikimate. Shikimate + NADP+ <=> 3-Dehydroshikimate + NADPH + H+ (R02413, EC 1.1.1.25). Catalysed by shikimate dehydrogenase: aroE (ECO26_4383).
(5) Shikimate => Shikimate 3-phosphate. ATP + Shikimate <=> ADP + Shikimate 3-phosphate (R02412, EC 2.7.1.71). Catalysed by shikimate kinase: aroL (ECO26_0421), aroK (ECO26_4478).
(6) Shikimate 3-phosphate => 5-O-(1-Carboxyvinyl)-3-phosphoshikimate. Phosphoenolpyruvate + Shikimate 3-phosphate <=> Orthophosphate + 5-O-(1-Carboxyvinyl)-3-phosphoshikimate (R03460, EC 2.5.1.19). Catalysed by 3-phosphoshikimate 1-carboxyvinyltransferase: aroA (ECO26_1034).
(7) 5-O-(1-Carboxyvinyl)-3-phosphoshikimate => Chorismate. 5-O-(1-Carboxyvinyl)-3-phosphoshikimate <=> Chorismate + Orthophosphate (R01714, EC 4.2.3.5). Catalysed by chorismate synthase: aroC (ECO26_3317).

[Tryptophan biosynthesis, chorismate => tryptophan (module M00023, complete in this genome)]
(1) Chorismate => Anthranilate. Chorismate + Ammonia <=> Anthranilate + Pyruvate + H2O (R00985, EC 4.1.3.27). Catalysed by anthranilate synthase component I: trpE (ECO26_1829); anthranilate synthase/phosphoribosyltransferase: trpD (ECO26_1828). Alternatively: Chorismate + L-Glutamine <=> Anthranilate + Pyruvate + L-Glutamate (R00986, EC 4.1.3.27). Catalysed by anthranilate synthase component I: trpE; anthranilate synthase/phosphoribosyltransferase: trpD.
(2) Anthranilate => N-(5-Phospho-D-ribosyl)anthranilate. N-(5-Phospho-D-ribosyl)anthranilate + Diphosphate <=> Anthranilate + 5-Phospho-alpha-D-ribose 1-diphosphate (R01073, EC 2.4.2.18). Catalysed by anthranilate synthase/phosphoribosyltransferase: trpD.
(3) N-(5-Phospho-D-ribosyl)anthranilate <=> 1-(2-Carboxyphenylamino)-1-deoxy-D-ribulose 5-phosphate (R03509, EC 5.3.1.24). Catalysed by indole-3-glycerol phosphate synthase / phosphoribosylanthranilate isomerase: trpC (ECO26_1827).
(4) 1-(2-Carboxyphenylamino)-1-deoxy-D-ribulose 5-phosphate => Indoleglycerol phosphate. 1-(2-Carboxyphenylamino)-1-deoxy-D-ribulose 5-phosphate <=> Indoleglycerol phosphate + CO2 + H2O (R03508, EC 4.1.1.48). Catalysed by indole-3-glycerol phosphate synthase / phosphoribosylanthranilate isomerase: trpC.
(5) Indoleglycerol phosphate => L-Tryptophan. L-Serine + Indoleglycerol phosphate <=> L-Tryptophan + D-Glyceraldehyde 3-phosphate + H2O (R02722, EC 4.2.1.20). Catalysed by tryptophan synthase alpha chain: trpA (ECO26_1825); tryptophan synthase beta chain: trpB (ECO26_1826).

[Glycolysis, core module involving three-carbon compounds (module M00002, complete in this genome)]
(1) Glycerone phosphate <=> D-Glyceraldehyde 3-phosphate. D-Glyceraldehyde 3-phosphate <=> Glycerone phosphate (R01015, EC 5.3.1.1). Catalysed by triosephosphate isomerase (TIM): tpiA (ECO26_4666).
(2) D-Glyceraldehyde 3-phosphate <=> 3-Phospho-D-glyceroyl phosphate. D-Glyceraldehyde 3-phosphate + Orthophosphate + NAD+ <=> 3-Phospho-D-glyceroyl phosphate + NADH + H+ (R01061, EC 1.2.1.12). Catalysed by glyceraldehyde 3-phosphate dehydrogenase (phosphorylating): gapC (ECO26_2015), gapA (ECO26_2546).
(3) 3-Phospho-D-glyceroyl phosphate <=> 3-Phospho-D-glycerate. ATP + 3-Phospho-D-glycerate <=> ADP + 3-Phospho-D-glyceroyl phosphate (R01512, EC 2.7.2.3). Catalysed by phosphoglycerate kinase: pgk (ECO26_4013).
(4) 3-Phospho-D-glycerate <=> 2-Phospho-D-glycerate. 2-Phospho-D-glycerate <=> 3-Phospho-D-glycerate (R01518, EC 5.4.2.11, 5.4.2.12). Catalysed by 2,3-bisphosphoglycerate-dependent phosphoglycerate mutase: gpmA (ECO26_0809); 2,3-bisphosphoglycerate-independent phosphoglycerate mutase: gpmI (ECO26_4985); 2,3-bisphosphoglycerate-dependent phosphoglycerate mutase: ytjC (ECO26_5601).
(5) 2-Phospho-D-glycerate <=> Phosphoenolpyruvate. 2-Phospho-D-glycerate <=> Phosphoenolpyruvate + H2O (R00658, EC 4.2.1.11). Catalysed by enolase 1/2/3: eno (ECO26_3849).
(6) Phosphoenolpyruvate => Pyruvate. ATP + Pyruvate <=> ADP + Phosphoenolpyruvate (R00200, EC 2.7.1.40). Catalysed by pyruvate kinase: pykF (ECO26_2404), pykA (ECO26_2692).

[Ornithine biosynthesis, glutamate => ornithine (module M00028, complete in this genome)]
(1) L-Glutamate => N-Acetyl-L-glutamate. Acetyl-CoA + L-Glutamate <=> CoA + N-Acetyl-L-glutamate (R00259, EC 2.3.1.1). Catalysed by amino-acid N-acetyltransferase: argA (ECO26_3890).
(2) N-Acetyl-L-glutamate => N-Acetyl-L-glutamate 5-phosphate. ATP + N-Acetyl-L-glutamate <=> ADP + N-Acetyl-L-glutamate 5-phosphate (R02649, EC 2.7.2.8). Catalysed by acetylglutamate kinase: argB (ECO26_5076).
(3) N-Acetyl-L-glutamate 5-phosphate => N-Acetyl-L-glutamate 5-semialdehyde. N-Acetyl-L-glutamate 5-semialdehyde + Orthophosphate + NADP+ <=> N-Acetyl-L-glutamate 5-phosphate + NADPH + H+ (R03443, EC 1.2.1.38). Catalysed by N-acetyl-gamma-glutamyl-phosphate reductase: argC (ECO26_5075).
(4) N-Acetyl-L-glutamate 5-semialdehyde => N-Acetylornithine. N-Acetylornithine + 2-Oxoglutarate <=> N-Acetyl-L-glutamate 5-semialdehyde + L-Glutamate (R02283, EC 2.6.1.11). Catalysed by acetylornithine/N-succinyldiaminopimelate aminotransferase: argD.
(5) N-Acetylornithine => L-Ornithine. N-Acetylornithine + H2O <=> Acetate + L-Ornithine (R00669, EC 3.5.1.16). Catalysed by acetylornithine deacetylase: argE (ECO26_5074).

[Pentose phosphate pathway, non-oxidative phase, fructose-6P => ribose-5P (module M00007, complete in this genome)]
(1) D-Fructose 6-phosphate + D-Glyceraldehyde 3-phosphate <=> D-Erythrose 4-phosphate + D-Xylulose 5-phosphate (R01067, EC 2.2.1.1). Catalysed by transketolase: tktB (ECO26_3508), tktA (ECO26_4026).
(2) D-Erythrose 4-phosphate + D-Fructose 6-phosphate <=> Sedoheptulose 7-phosphate + D-Glyceraldehyde 3-phosphate. Sedoheptulose 7-phosphate + D-Glyceraldehyde 3-phosphate <=> D-Erythrose 4-phosphate + D-Fructose 6-phosphate (R08575, EC 2.2.1.2). Catalysed by transaldolase: talB (ECO26_0008), talA (ECO26_3507).
(3) Sedoheptulose 7-phosphate + D-Glyceraldehyde 3-phosphate <=> D-Ribose 5-phosphate + D-Xylulose 5-phosphate (R01641, EC 2.2.1.1). Catalysed by transketolase: tktB, tktA.
(4) D-Xylulose 5-phosphate <=> D-Ribulose 5-phosphate. D-Ribulose 5-phosphate <=> D-Xylulose 5-phosphate (R01529, EC 5.1.3.1). Catalysed by ribulose-phosphate 3-epimerase: rpe (ECO26_4474).
(5) D-Ribulose 5-phosphate <=> D-Ribose 5-phosphate. D-Ribose 5-phosphate <=> D-Ribulose 5-phosphate (R01056, EC 5.3.1.6). Catalysed by ribose 5-phosphate isomerase A: rpiA (ECO26_4002); ribose 5-phosphate isomerase B: ECO26_5203.

[Serine biosynthesis, glycerate-3P => serine (module M00020, complete in this genome)]
(1) 3-Phospho-D-glycerate <=> 3-Phosphonooxypyruvate. 3-Phospho-D-glycerate + NAD+ <=> 3-Phosphonooxypyruvate + NADH + H+ (R01513, EC 1.1.1.95). Catalysed by D-3-phosphoglycerate dehydrogenase / 2-oxoglutarate reductase: ECO26_3884, serA (ECO26_4001).
(2) 3-Phosphonooxypyruvate <=> O-Phospho-L-serine. O-Phospho-L-serine + 2-Oxoglutarate <=> 3-Phosphonooxypyruvate + L-Glutamate (R04173, EC 2.6.1.52). Catalysed by phosphoserine aminotransferase: serC (ECO26_1033).
(3) O-Phospho-L-serine => L-Serine. O-Phospho-L-serine + H2O <=> L-Serine + Orthophosphate (R00582, EC 3.1.3.3). Catalysed by phosphoserine phosphatase: serB (ECO26_5594).

[Phenylalanine biosynthesis, chorismate => phenylpyruvate => phenylalanine (module M00024, complete in this genome)]
(1) Chorismate <=> Prephenate (R01715, EC 5.4.99.5). Catalysed by chorismate mutase / prephenate dehydratase: pheA (ECO26_3641); chorismate mutase / prephenate dehydrogenase: tyrA (ECO26_3642).
(2) Prephenate => Phenylpyruvate. Prephenate <=> Phenylpyruvate + H2O + CO2 (R01373, EC 4.2.1.51). Catalysed by chorismate mutase / prephenate dehydratase: pheA.
(3) Phenylpyruvate => L-Phenylalanine. L-Phenylalanine + 2-Oxoglutarate <=> Phenylpyruvate + L-Glutamate (R00694, EC 2.6.1.1, 2.6.1.57, 2.6.1.9). Catalysed by aspartate aminotransferase: aspC (ECO26_1055); histidinol-phosphate aminotransferase: hisC; aromatic-amino-acid transaminase: tyrB (ECO26_5170).

[Tyrosine biosynthesis, chorismate => HPP => tyrosine (module M00025, complete in this genome)]
(1) Chorismate => Prephenate. Reaction R01715 (pheA, tyrA), as in step 1 of module M00024.
(2) Prephenate => 3-(4-Hydroxyphenyl)pyruvate. Prephenate + NAD+ <=> 3-(4-Hydroxyphenyl)pyruvate + CO2 + NADH + H+ (R01728, EC 1.3.1.12). Catalysed by chorismate mutase / prephenate dehydrogenase: tyrA.
(3) 3-(4-Hydroxyphenyl)pyruvate => L-Tyrosine. L-Tyrosine + 2-Oxoglutarate <=> 3-(4-Hydroxyphenyl)pyruvate + L-Glutamate (R00734, EC 2.6.1.1, 2.6.1.57, 2.6.1.9). Catalysed by aspartate aminotransferase: aspC; histidinol-phosphate aminotransferase: hisC; aromatic-amino-acid transaminase: tyrB.

[Citrate cycle, first carbon oxidation, oxaloacetate => 2-oxoglutarate (module M00010, complete in this genome)]
(1) Oxaloacetate + Acetyl-CoA => Citrate. Citrate + CoA <=> Acetyl-CoA + H2O + Oxaloacetate (R00351, EC 2.3.3.1, 2.3.3.5). Catalysed by citrate synthase: gltA (ECO26_0781); 2-methylcitrate synthase: prpC (ECO26_0370).
(2) Citrate => Isocitrate. Citrate <=> cis-Aconitate + H2O (R01325, EC 4.2.1.3). Catalysed by aconitate hydratase 2 / 2-methylisocitrate dehydratase: acnB (ECO26_0120); aconitate hydratase A / 2-methylisocitrate dehydratase: acnA (ECO26_1842). Then: Isocitrate <=> cis-Aconitate + H2O (R01900, EC 4.2.1.3). Catalysed by aconitate hydratase 2 / 2-methylisocitrate dehydratase: acnB; aconitate hydratase A / 2-methylisocitrate dehydratase: acnA. Alternatively: Citrate <=> Isocitrate (R01324, EC 4.2.1.3). Catalysed by aconitate hydratase 2 / 2-methylisocitrate dehydratase: acnB; aconitate hydratase A / 2-methylisocitrate dehydratase: acnA.
(3) Isocitrate => 2-Oxoglutarate. Isocitrate + NADP+ <=> Oxalosuccinate + NADPH + H+ (R01899, EC 1.1.1.42). Catalysed by isocitrate dehydrogenase: icd (ECO26_1670). Then: Oxalosuccinate <=> 2-Oxoglutarate + CO2 (R00268, EC 1.1.1.42). Catalysed by isocitrate dehydrogenase: icd. Alternatively: Isocitrate + NADP+ <=> 2-Oxoglutarate + CO2 + NADPH + H+ (R00267, EC 1.1.1.42). Catalysed by isocitrate dehydrogenase: icd.

[Proline biosynthesis, glutamate => proline (module M00015, complete in this genome)]
(1) L-Glutamate => L-Glutamyl 5-phosphate. ATP + L-Glutamate <=> ADP + L-Glutamyl 5-phosphate (R00239, EC 2.7.2.11). Catalysed by glutamate 5-kinase: proB (ECO26_0298).
(2) L-Glutamyl 5-phosphate => L-Glutamate 5-semialdehyde. L-Glutamate 5-semialdehyde + Orthophosphate + NADP+ <=> L-Glutamyl 5-phosphate + NADPH + H+ (R03313, EC 1.2.1.41). Catalysed by glutamate-5-semialdehyde dehydrogenase: proA (ECO26_0299).
(3) L-Glutamate 5-semialdehyde => (S)-1-Pyrroline-5-carboxylate. L-Glutamate 5-semialdehyde <=> (S)-1-Pyrroline-5-carboxylate + H2O (R03314). Non-enzymatic.
(4) (S)-1-Pyrroline-5-carboxylate => L-Proline. L-Proline + NADP+ <=> (S)-1-Pyrroline-5-carboxylate + NADPH + H+ (R01251, EC 1.5.1.2). Catalysed by pyrroline-5-carboxylate reductase: proC (ECO26_0419).

[Arginine biosynthesis, ornithine => arginine (module M00844, complete in this genome)]
(1) Carbamoyl phosphate + L-Ornithine => L-Citrulline. Carbamoyl phosphate + L-Ornithine <=> Orthophosphate + L-Citrulline (R01398, EC 2.1.3.3). Catalysed by ornithine carbamoyltransferase: argI (ECO26_5423).
(2) L-Citrulline + L-Aspartate => N-(L-Arginino)succinate. ATP + L-Citrulline + L-Aspartate <=> AMP + Diphosphate + N-(L-Arginino)succinate (R01954, EC 6.3.4.5). Catalysed by argininosuccinate synthase: argG (ECO26_4277).
(3) N-(L-Arginino)succinate => L-Arginine + Fumarate. N-(L-Arginino)succinate <=> Fumarate + L-Arginine (R01086, EC 4.3.2.1). Catalysed by argininosuccinate lyase: argH (ECO26_5077).

[Cysteine biosynthesis, serine => cysteine (module M00021, complete in this genome)]
(1) L-Serine => O-Acetyl-L-serine. L-Serine + Acetyl-CoA <=> O-Acetyl-L-serine + CoA (R00586, EC 2.3.1.30). Catalysed by serine O-acetyltransferase: cysE (ECO26_4990).
(2) O-Acetyl-L-serine + Hydrogen sulfide => L-Cysteine. O-Acetyl-L-serine + Hydrogen sulfide <=> L-Cysteine + Acetate (R00897, EC 2.5.1.47). Catalysed by cysteine synthase: cysK (ECO26_3467).

[Isoleucine biosynthesis, pyruvate => 2-oxobutanoate (module M00535, partly present)]
(1) Pyruvate => (R)-2-Methylmalate. Reaction R07399. No gene is listed for this step.
(2) (R)-2-Methylmalate => 2-Methylmaleate. (R)-2-Methylmalate <=> 2-Methylmaleate + H2O (R03896, EC 4.2.1.35). Catalysed by 3-isopropylmalate/(R)-2-methylmalate dehydratase large subunit: leuC (ECO26_0075); 3-isopropylmalate/(R)-2-methylmalate dehydratase small subunit: leuD (ECO26_0074).
(3) 2-Methylmaleate => D-erythro-3-Methylmalate. 2-Methylmaleate + H2O <=> D-erythro-3-Methylmalate (R03898, EC 4.2.1.35). Catalysed by 3-isopropylmalate/(R)-2-methylmalate dehydratase large subunit: leuC; 3-isopropylmalate/(R)-2-methylmalate dehydratase small subunit: leuD.
(4) D-erythro-3-Methylmalate => 2-Oxobutanoate. 2-Oxobutanoate + CO2 + NADH + H+ <=> D-erythro-3-Methylmalate + NAD+ (R00994, EC 1.1.1.85). Catalysed by 3-isopropylmalate dehydrogenase: leuB (ECO26_0076).

[Cysteine biosynthesis, methionine => cysteine (module M00609, partly present)]
(1) L-Methionine => S-Adenosyl-L-methionine. Orthophosphate + Diphosphate + S-Adenosyl-L-methionine <=> ATP + L-Methionine + H2O (R00177, EC 2.5.1.6). Catalysed by S-adenosylmethionine synthetase: metK (ECO26_4041).
(2) S-Adenosyl-L-methionine => S-Adenosyl-L-homocysteine. Reaction R10404. No gene is listed for this step.
(3) S-Adenosyl-L-homocysteine => S-Ribosyl-L-homocysteine. S-Adenosyl-L-homocysteine + H2O <=> S-Ribosyl-L-homocysteine + Adenine (R00194, EC 3.2.2.9). Catalysed by adenosylhomocysteine nucleosidase: pfs (ECO26_0162).
(4) S-Ribosyl-L-homocysteine => L-Homocysteine. S-Ribosyl-L-homocysteine <=> (S)-4,5-Dihydroxypentane-2,3-dione + L-Homocysteine (R01291, EC 4.4.1.21). Catalysed by S-ribosylhomocysteine lyase: luxS (ECO26_3755).
(5) L-Homocysteine => L-Cystathionine. Reaction R10305. No gene is listed for this step.
(6) L-Cystathionine => L-Cysteine. Reaction R01001. No gene is listed for this step.

[Formaldehyde assimilation, ribulose monophosphate pathway (module M00345, partly present)]
(1) D-Ribulose 5-phosphate + Formaldehyde <=> D-arabino-Hex-3-ulose 6-phosphate. Reaction R05338. No gene is listed for this step.
(2) D-arabino-Hex-3-ulose 6-phosphate <=> D-Fructose 6-phosphate. Reaction R05339. No gene is listed for this step.
(3) D-Fructose 6-phosphate <=> D-Fructose 1,6-bisphosphate. ATP + D-Fructose 6-phosphate <=> ADP + D-Fructose 1,6-bisphosphate (R00756, EC 2.7.1.11). Catalysed by 6-phosphofructokinase 1: pfkA (ECO26_4669); 6-phosphofructokinase 2: pfkB (ECO26_2496).
(4) D-Fructose 1,6-bisphosphate <=> D-Glyceraldehyde 3-phosphate. D-Fructose 1,6-bisphosphate <=> Glycerone phosphate + D-Glyceraldehyde 3-phosphate (R01068, EC 4.1.2.13). Catalysed by fructose-bisphosphate aldolase, class II: fbaA (ECO26_4012); fructose-bisphosphate aldolase, class I: fbaB (ECO26_3006).

[Further reactions]
  N-Acetyl-L-citrulline => L-Citrulline. N-Acetyl-L-citrulline + H2O <=> Acetate + L-Citrulline (R09107, EC 3.5.1.16). Catalysed by acetylornithine deacetylase: argE.
  L-Threonine => 2-Oxobutanoate. L-Threonine <=> 2-Oxobutanoate + Ammonia (R00996, EC 4.3.1.19). Catalysed by threonine dehydratase: tdcB (ECO26_4222), ilvA (ECO26_4814).
  O-Phospho-L-homoserine => L-Threonine. O-Phospho-L-homoserine + H2O <=> L-Threonine + Orthophosphate (R01466, EC 4.2.3.1). Catalysed by threonine synthase: thrC (ECO26_0004).
  Prephenate => L-Arogenate. Oxaloacetate + L-Arogenate <=> L-Aspartate + Prephenate (R01731, EC 2.6.1.57). Catalysed by aromatic-amino-acid transaminase: tyrB.
  L-Arogenate => L-Phenylalanine. L-Arogenate <=> L-Phenylalanine + H2O + CO2 (R00691, EC 4.2.1.51). Catalysed by chorismate mutase / prephenate dehydratase: pheA.
  D-Ribose 5-phosphate => 5-Phospho-alpha-D-ribose 1-diphosphate. ATP + D-Ribose 5-phosphate <=> AMP + 5-Phospho-alpha-D-ribose 1-diphosphate (R01049, EC 2.7.6.1). Catalysed by ribose-phosphate pyrophosphokinase: prsA (ECO26_1720).
  3-Methyl-2-oxobutanoic acid => alpha-Isopropylmalate. alpha-Isopropylmalate + CoA <=> Acetyl-CoA + 3-Methyl-2-oxobutanoic acid + H2O (R01213, EC 2.3.3.13). Catalysed by 2-isopropylmalate synthase: leuA (ECO26_0077).
  alpha-Isopropylmalate => (2R,3S)-3-Isopropylmalate. (2R,3S)-3-Isopropylmalate <=> alpha-Isopropylmalate (R10170, EC 4.2.1.33). Catalysed by 3-isopropylmalate/(R)-2-methylmalate dehydratase large subunit: leuC; 3-isopropylmalate/(R)-2-methylmalate dehydratase small subunit: leuD.
  (2R,3S)-3-Isopropylmalate => 4-Methyl-2-oxopentanoate. (2R,3S)-3-Isopropylmalate + NAD+ <=> 4-Methyl-2-oxopentanoate + CO2 + NADH + H+ (R10052, EC 1.1.1.85). Catalysed by 3-isopropylmalate dehydrogenase: leuB.
  L-Aspartate <=> Oxaloacetate. L-Aspartate + 2-Oxoglutarate <=> Oxaloacetate + L-Glutamate (R00355, EC 2.6.1.1). Catalysed by aspartate aminotransferase: aspC.
  L-Aspartate => L-Asparagine. ATP + L-Aspartate + Ammonia <=> AMP + Diphosphate + L-Asparagine (R00483, EC 6.3.1.1). Catalysed by aspartate--ammonia ligase: asnA (ECO26_4834).
  L-Aspartate => L-Asparagine. ATP + L-Aspartate + L-Glutamine + H2O <=> AMP + Diphosphate + L-Asparagine + L-Glutamate (R00578, EC 6.3.5.4). Catalysed by asparagine synthase (glutamine-hydrolysing): asnB (ECO26_0738).
  L-Glutamate => L-Glutamine. ATP + L-Glutamate + Ammonia <=> ADP + Orthophosphate + L-Glutamine (R00253, EC 6.3.1.2). Catalysed by glutamine synthetase: glnA (ECO26_4720).
  L-Glutamine => L-Glutamate. 2 L-Glutamate + NADP+ <=> L-Glutamine + 2-Oxoglutarate + NADPH + H+ (R00114, EC 1.4.1.13). Catalysed by glutamate synthase (NADPH) large chain: gltB (ECO26_4316); glutamate synthase (NADPH) small chain: gltD (ECO26_4317).
  L-Threonine <=> Glycine. L-Threonine <=> Glycine + Acetaldehyde (R00751, EC 4.1.2.48). Catalysed by threonine aldolase: ltaE (ECO26_0997).
  Glycine <=> L-Serine. 5,10-Methylenetetrahydrofolate + Glycine + H2O <=> Tetrahydrofolate + L-Serine (R00945, EC 2.1.2.1). Catalysed by glycine hydroxymethyltransferase: glyA (ECO26_3598).
  L-Serine => Pyruvate. L-Serine <=> Pyruvate + Ammonia (R00220, EC 4.3.1.17, 4.3.1.19). Catalysed by L-serine dehydratase: sdaA (ECO26_2583), sdaB (ECO26_3867), tdcG (ECO26_4217); threonine dehydratase: tdcB, ilvA.
  2-Oxoglutarate <=> L-Glutamate. L-Alanine + 2-Oxoglutarate <=> Pyruvate + L-Glutamate (R00258, EC 2.6.1.2). Catalysed by alanine-synthesizing transaminase: yfbQ (ECO26_3278).
  (S)-1-Pyrroline-5-carboxylate => L-Proline. L-Proline + NAD+ <=> (S)-1-Pyrroline-5-carboxylate + NADH + H+ (R01248, EC 1.5.1.2). Catalysed by pyrroline-5-carboxylate reductase: proC.
  O-Phospho-L-serine => L-Cysteine. O-Phospho-L-serine + Hydrogen sulfide <=> L-Cysteine + Orthophosphate (R07274, EC 2.5.1.47). Catalysed by cysteine synthase: cysK.
  O-Acetyl-L-serine => S-Sulfo-L-cysteine. O-Acetyl-L-serine + Thiosulfate <=> S-Sulfo-L-cysteine + Acetate (R03132, EC 2.5.1.144). Catalysed by S-sulfo-L-cysteine synthase (O-acetyl-L-serine-dependent): cysM (ECO26_3473).
  L-Histidinol => L-Histidine. L-Histidinol + 2 NAD+ + H2O <=> L-Histidine + 2 NADH + 2 H+ (R01158, EC 1.1.1.23). Catalysed by histidinol dehydrogenase: hisD.
  L-Leucine <=> 4-Methyl-2-oxopentanoate. L-Leucine + 2-Oxoglutarate <=> 4-Methyl-2-oxopentanoate + L-Glutamate (R01090, EC 2.6.1.42). Catalysed by branched-chain amino acid aminotransferase: ilvE.

[Modules complete in this genome]
  Valine/isoleucine biosynthesis, pyruvate => valine / 2-oxobutanoate => isoleucine (M00019)
  Serine biosynthesis, glycerate-3P => serine (M00020)
  Cysteine biosynthesis, serine => cysteine (M00021)
  Shikimate pathway, phosphoenolpyruvate + erythrose-4P => chorismate (M00022)
  Tryptophan biosynthesis, chorismate => tryptophan (M00023)
  Phenylalanine biosynthesis, chorismate => phenylpyruvate => phenylalanine (M00024)
  Tyrosine biosynthesis, chorismate => HPP => tyrosine (M00025)
  Histidine biosynthesis, PRPP => histidine (M00026)
  Ornithine biosynthesis, glutamate => ornithine (M00028)
  Citrate cycle, first carbon oxidation, oxaloacetate => 2-oxoglutarate (M00010)
  Glycolysis, core module involving three-carbon compounds (M00002)
  PRPP biosynthesis, ribose-5P => PRPP (M00005)
  Pentose phosphate pathway, non-oxidative phase, fructose-6P => ribose-5P (M00007)
  Proline biosynthesis, glutamate => proline (M00015)
  Lysine biosynthesis, succinyl-DAP pathway, aspartate => lysine (M00016)
  Methionine biosynthesis, aspartate => homoserine => methionine (M00017)
  Threonine biosynthesis, aspartate => homoserine => threonine (M00018)
  Isoleucine biosynthesis, threonine => 2-oxobutanoate => isoleucine (M00570)
  Leucine biosynthesis, 2-oxoisovalerate => 2-oxoisocaproate (M00432)
  Arginine biosynthesis, ornithine => arginine (M00844)
